Cardiolipin Biosynthesis CL(20:2(11Z,14Z)/20:4(5Z,8Z,11Z,14Z)/16:1(9Z)/20:4(5Z,8Z,11Z,14Z)) (PW341464)

Organism: Mus musculus
Category: Metabolic
Propagated by homology from PW251911

Description
Cardiolipin (CL) is an important component of the inner mitochondrial membrane where it constitutes about 20% of the total lipid composition. It is essential for the optimal function of numerous enzymes that are involved in mitochondrial energy metabolism (Wikipedia). Cardiolipin biosynthesis occurs mainly in the mitochondria, but there also exists an alternative synthesis route for CDP-diacylglycerol that takes place in the endoplasmic reticulum. This second route may supplement this pathway. All membrane-localized enzymes are coloured dark green in the image. First, dihydroxyacetone phosphate (or glycerone phosphate) from glycolysis is used by the cytosolic enzyme glycerol-3-phosphate dehydrogenase [NAD(+)] to synthesize sn-glycerol 3-phosphate. Second, the mitochondrial outer membrane enzyme glycerol-3-phosphate acyltransferase esterifies an acyl-group to the sn-1 position of sn-glycerol 3-phosphate to form 1-acyl-sn-glycerol 3-phosphate (lysophosphatidic acid or LPA). Third, the enzyme 1-acyl-sn-glycerol-3-phosphate acyltransferase converts LPA into phosphatidic acid (PA or 1,2-diacyl-sn-glycerol 3-phosphate) by esterifying an acyl-group to the sn-2 position of the glycerol backbone. PA is then transferred to the inner mitochondrial membrane to continue cardiolipin synthesis. Fourth, magnesium-dependent phosphatidate cytidylyltransferase catalyzes the conversion of PA into CDP-diacylglycerol. Fifth, CDP-diacylglycerol--glycerol-3-phosphate 3-phosphatidyltransferase synthesizes phosphatidylglycerophosphate (PGP). Sixth, phosphatidylglycerophosphatase and protein-tyrosine phosphatase dephosphorylates PGP to form phosphatidylglycerol (PG). Last, cardiolipin synthase catalyzes the synthesis of cardiolipin by transferring a phosphatidyl group from a second CDP-diacylglycerol to PG. It requires a divalent metal cation cofactor.

Proteins
Glycerol-3-phosphate dehydrogenase [NAD(+)], cytoplasmic (Gpd1, P13707); Glycerol-3-phosphate dehydrogenase [NAD(+)], cytoplasmic (Gpd1, Q5DTS5); 1-Acyl-sn-glycerol-3-phosphate acyltransferase epsilon (Agpat5, Q9D1E8); 1-acyl-sn-glycerol-3-phosphate acyltransferase epsilon (Agpat5, Q8CGN6); Phosphatidate cytidylyltransferase 2 (Cds2, Q99L43); Phosphatidate cytidylyltransferase 2 (Cds2, Q6NSU1); CDP-diacylglycerol--glycerol-3-phosphate 3-phosphatidyltransferase, mitochondrial (Pgs1, Q8BHF7); CDP-diacylglycerol--glycerol-3-phosphate 3-phosphatidyltransferase, mitochondrial (Pgs1, Q8R4R7); Phosphatidylglycerophosphatase and protein-tyrosine phosphatase 1 (Ptpmt1, Q66GT5); Phosphatidylglycerophosphatase and protein-tyrosine phosphatase 1 (Ptpmt1, Q9D622); Glycerol-3-phosphate acyltransferase; Cardiolipin synthase

Genes in the diagram
Gpam, Crls1

Metabolites
Arachidonyl-CoA; CDP-DG(16:1(9Z)/20:4(5Z,8Z,11Z,14Z)); Coenzyme A; Cytidine monophosphate; Cytidine triphosphate; Dihydroxyacetone phosphate; Eicosadienoyl-CoA; Glycerol 3-phosphate; Hydrogen Ion; LysoPA(20:2(11Z,14Z)/0:0); NAD; NADH; PA(20:2(11Z,14Z)/20:4(5Z,8Z,11Z,14Z)); PG(16:0/16:0); Phosphate; Pyrophosphate; Water

Reactions among these elements
1. Dihydroxyacetone phosphate + NADH => Glycerol 3-phosphate + NAD; catalyst: Glycerol-3-phosphate dehydrogenase [NAD(+)], cytoplasmic (Gpd1)
2. Eicosadienoyl-CoA + Glycerol 3-phosphate => Coenzyme A + LysoPA(20:2(11Z,14Z)/0:0); catalyst: Glycerol-3-phosphate acyltransferase (Gpam)
3. LysoPA(20:2(11Z,14Z)/0:0) + Arachidonyl-CoA => Coenzyme A + PA(20:2(11Z,14Z)/20:4(5Z,8Z,11Z,14Z)); catalyst: 1-Acyl-sn-glycerol-3-phosphate acyltransferase epsilon